Generic genome-scale metabolic model of Homo sapiens (QuantitativeBiology/ai-hackathon-humangem): Beta oxidation of even-chain fatty acids (peroxisomal)
Organism: Homo sapiens
48 reactions and 10 genes.

reaction | equation | compartment | EC | gene rule | PMID
MAR03053: 12,15,18,21-tetracosatetraenoyl-CoA oxidation | 12,15,18,21-tetracosatetraenoyl-CoA + 11 CoA + 7 FAD + 11 H2O + 11 NAD+ => 12 acetyl-CoA + 7 FADH2 + 11 H+ + 11 NADH | peroxisome | - | - | -
MAR03054: (9Z,12Z,15Z,18Z,21Z)-tetracosapentaenoyl-CoA oxidation | (9Z,12Z,15Z,18Z,21Z)-tetracosapentaenoyl-CoA + 11 CoA + 6 FAD + 11 H2O + 11 NAD+ => 12 acetyl-CoA + 6 FADH2 + 11 H+ + 11 NADH | peroxisome | - | - | -
MAR03055: (9Z,12Z,15Z,18Z)-tetracosatetraenoyl-CoA oxidation | (9Z,12Z,15Z,18Z)-tetracosatetraenoyl-CoA + 11 CoA + 11 FAD + 11 H2O + 11 NAD+ => 12 acetyl-CoA + 11 FADH2 + 3 H+ + 11 NADH | peroxisome | - | - | -
MAR03057: acyl-CoA oxidase (hexacosanoyl-CoA) | FAD + hexacosanoyl-CoA => (2E)-hexacosenoyl-CoA + FADH2 | peroxisome | 1.3.3.6 | ACOX3 or ACOX1 | 7876265, 17458872
MAR03058: enoyl-CoA hydratase ((2E)-hexacosenoyl-CoA) | (2E)-hexacosenoyl-CoA + H2O => 3-hydroxyhexacosanoyl-CoA | peroxisome | 4.2.1.17 | HADHA and EHHADH and ECI1 | 16385454, 8902629, 9089413
MAR03059: 3-hydroxyacyl-CoA dehydrogenase (3-hydroxyhexacosanoyl-CoA) | 3-hydroxyhexacosanoyl-CoA + NAD+ => 3-oxohexacosanoyl-CoA + H+ + NADH | peroxisome | 1.1.1.35, 1.1.1.211 | ACAA1 and EHHADH and HSD17B4 | 16385454, 8902629, 9089413
MAR03060: acetyl-CoA C-acyltransferase (3-oxohexacosanoyl-CoA) | 3-oxohexacosanoyl-CoA + CoA => acetyl-CoA + tetracosanoyl-CoA | peroxisome | 2.3.1.16 | ACAA1 and MYO5B | 1679347
MAR03062: acyl-CoA oxidase (tetracosanoyl-CoA) | FAD + tetracosanoyl-CoA => (2E)-tetracosenoyl-CoA + FADH2 | peroxisome | 1.3.3.6 | ACOX3 or ACOX1 | -
MAR03063: enoyl-CoA hydratase ((2E)-tetracosenoyl-CoA) | (2E)-tetracosenoyl-CoA + H2O => 3-hydroxytetracosanoyl-CoA | peroxisome | 4.2.1.17 | HADHA and EHHADH and ECI1 and ECI2 | -
MAR03064: 3-hydroxyacyl-CoA dehydrogenase (3-hydroxytetracosanoyl-CoA) | 3-hydroxytetracosanoyl-CoA + NAD+ => 3-oxotetracosanoyl-CoA + H+ + NADH | peroxisome | 1.1.1.35, 1.1.1.211 | ACAA1 and EHHADH and HSD17B4 | -
MAR03065: acetyl-CoA C-acyltransferase (3-oxotetracosanoyl-CoA) | 3-oxotetracosanoyl-CoA + CoA => acetyl-CoA + docosanoyl-CoA | peroxisome | 2.3.1.16 | ACAA1 and MYO5B | -
MAR03066: acyl-CoA oxidase (docosanoyl-CoA) | docosanoyl-CoA + FAD => (2E)-docosenoyl-CoA + FADH2 | peroxisome | 1.3.3.6 | ACOX3 or ACOX1 | -
MAR03067: enoyl-CoA hydratase ((2E)-docosenoyl-CoA) | (2E)-docosenoyl-CoA + H2O => 3-hydroxydocosanoyl-CoA | peroxisome | 4.2.1.17 | EHHADH or HSD17B4 | -
MAR03068: 3-hydroxyacyl-CoA dehydrogenase (3-hydroxydocosanoyl-CoA) | 3-hydroxydocosanoyl-CoA + NAD+ => 3-oxodocosanoyl-CoA + H+ + NADH | peroxisome | 1.1.1.35, 1.1.1.211 | ACAA1 and EHHADH and HSD17B4 | -
MAR03069: acetyl-CoA C-acyltransferase (3-oxodocosanoyl-CoA) | 3-oxodocosanoyl-CoA + CoA => acetyl-CoA + eicosanoyl-CoA | peroxisome | 2.3.1.16 | ACAA1 and MYO5B | -
MAR03070: acyl-CoA oxidase (eicosanoyl-CoA) | eicosanoyl-CoA + FAD => (2E)-eicosenoyl-CoA + FADH2 | peroxisome | 1.3.3.6 | ACOX3 or ACOX1 | -
MAR03071: enoyl-CoA hydratase ((2E)-eicosenoyl-CoA) | (2E)-eicosenoyl-CoA + H2O => 3-hydroxyeicosanoyl-CoA | peroxisome | 4.2.1.17 | HADHA and EHHADH and ECI1 and ECI2 | -
MAR03072: 3-hydroxyacyl-CoA dehydrogenase (3-hydroxyeicosanoyl-CoA) | 3-hydroxyeicosanoyl-CoA + NAD+ => 3-oxoeicosanoyl-CoA + H+ + NADH | peroxisome | 1.1.1.35, 1.1.1.211 | ACAA1 and EHHADH and HSD17B4 | -
MAR03073: acetyl-CoA C-acyltransferase (3-oxoeicosanoyl-CoA) | 3-oxoeicosanoyl-CoA + CoA => acetyl-CoA + stearoyl-CoA | peroxisome | 2.3.1.16 | ACAA1 and MYO5B | -
MAR03074: acyl-CoA oxidase (stearoyl-CoA) | FAD + stearoyl-CoA => (2E)-octadecenoyl-CoA + FADH2 | peroxisome | 1.3.3.6 | ACOX3 or ACOX1 | -
MAR03075: enoyl-CoA hydratase ((2E)-octadecenoyl-CoA) | (2E)-octadecenoyl-CoA + H2O => 3-hydroxyoctadecanoyl-CoA | peroxisome | 4.2.1.17 | HADHA and EHHADH and ECI1 and ECI2 | -
MAR03076: 3-hydroxyacyl-CoA dehydrogenase (3-hydroxyoctadecanoyl-CoA) | 3-hydroxyoctadecanoyl-CoA + NAD+ => 3-oxooctadecanoyl-CoA + H+ + NADH | peroxisome | 1.1.1.35, 1.1.1.211 | ACAA1 and EHHADH and HSD17B4 | -
MAR03077: acetyl-CoA C-acyltransferase (3-oxooctadecanoyl-CoA) | 3-oxooctadecanoyl-CoA + CoA => acetyl-CoA + palmitoyl-CoA | peroxisome | 2.3.1.16 | ACAA1 and MYO5B | -
MAR03078: acyl-CoA oxidase (palmitoyl-CoA) | FAD + palmitoyl-CoA => (2E)-hexadecenoyl-CoA + FADH2 | peroxisome | 1.3.3.6 | ACOX3 or ACOX1 | 17603022, 6240978, 7876265
MAR03079: (S)-3-Hydroxyhexadecanoyl-CoA hydro-lyase | (2E)-hexadecenoyl-CoA + H2O => (S)-3-hydroxyhexadecanoyl-CoA | peroxisome | 4.2.1.17 | HADHA and EHHADH and ECI1 and ECI2 | 8012501, 8188243
MAR03080: (S)-3-Hydroxyhexadecanoyl-CoA:NAD+ oxidoreductase | (S)-3-hydroxyhexadecanoyl-CoA + NAD+ => 3-oxopalmitoyl-CoA + H+ + NADH | peroxisome | 1.1.1.35, 1.1.1.211 | ACAA1 and EHHADH and HSD17B4 | 10231530, 10329704, 1550553, 1651711, 7150615, 8188243, 8687463, 9553139
MAR03081: myristoyl-CoA:acetylCoA C-myristoyltransferase | 3-oxopalmitoyl-CoA + CoA => acetyl-CoA + myristoyl-CoA | peroxisome | 2.3.1.16 | ACAA1 and MYO5B | 10706581, 1121274, 1679347, 3194209, 6378901, 8241273
MAR03082: acyl-CoA oxidase (myristoyl-CoA) | FAD + myristoyl-CoA => (2E)-tetradecenoyl-CoA + FADH2 | peroxisome | 1.3.3.6 | ACOX3 or ACOX1 | 17603022, 6240978, 7876265
MAR03083: (S)-3-Hydroxytetradecanoyl-CoA hydro-lyase | (2E)-tetradecenoyl-CoA + H2O => (S)-3-hydroxytetradecanoyl-CoA | peroxisome | 4.2.1.17 | HADHA and EHHADH and ECI1 and ECI2 | 8012501, 8188243
MAR03084: (S)-3-Hydroxytetradecanoyl-CoA:NAD+ oxidoreductase | (S)-3-hydroxytetradecanoyl-CoA + NAD+ => 3-oxotetradecanoyl-CoA + H+ + NADH | peroxisome | 1.1.1.35, 1.1.1.211 | ACAA1 and EHHADH and HSD17B4 | 10231530, 10329704, 1550553, 1651711, 7150615, 8188243, 8687463, 9553139
MAR03085: Lauroyl-CoA:acetyl-CoA C-acyltransferase | 3-oxotetradecanoyl-CoA + CoA => acetyl-CoA + lauroyl-CoA | peroxisome | 2.3.1.16 | ACAA1 and MYO5B | 1121274, 1679347, 3194209, 6378901, 8241273
MAR03086: acyl-CoA oxidase (lauroyl-CoA) | FAD + lauroyl-CoA => (2E)-dodecenoyl-CoA + FADH2 | peroxisome | 1.3.3.6 | ACOX3 or ACOX1 | 17603022, 6240978, 7876265
MAR03087: (S)-3-Hydroxydodecanoyl-CoA hydro-lyase | (2E)-dodecenoyl-CoA + H2O => (S)-3-hydroxydodecanoyl-CoA | peroxisome | 4.2.1.17 | HADHA and EHHADH and ECI1 and ECI2 | 8012501, 8188243
MAR03088: (S)-3-hydroxydodecanoyl-CoA:NAD+ oxidoreductase | (S)-3-hydroxydodecanoyl-CoA + NAD+ => 3-oxododecanoyl-CoA + H+ + NADH | peroxisome | 1.1.1.35, 1.1.1.211 | ACAA1 and EHHADH and HSD17B4 | 10231530, 10329704, 1550553, 1651711, 7150615, 8188243, 8687463, 9553139
MAR03089: Decanoyl-CoA:acetyl-CoA C-acyltransferase | 3-oxododecanoyl-CoA + CoA => acetyl-CoA + decanoyl-CoA | peroxisome | 2.3.1.16 | ACAA1 and MYO5B | 1121274, 1679347, 3194209, 6378901, 8241273
MAR03090: acyl-CoA oxidase (decanoyl-CoA) | decanoyl-CoA + FAD => (2E)-decenoyl-CoA + FADH2 | peroxisome | 1.3.3.6 | ACOX3 or ACOX1 | 17603022, 6240978, 7876265
MAR03091: (S)-Hydroxydecanoyl-CoA hydro-lyase | (2E)-decenoyl-CoA + H2O => (S)-hydroxydecanoyl-CoA | peroxisome | 4.2.1.17 | EHHADH or HSD17B4 | 8012501, 8188243
MAR03092: (S)-hydroxydecanoyl-CoA:NAD+ oxidoreductase | (S)-hydroxydecanoyl-CoA + NAD+ => 3-oxodecanoyl-CoA + H+ + NADH | peroxisome | 1.1.1.35, 1.1.1.211 | ACAA1 and EHHADH and HSD17B4 | 10231530, 10329704, 1550553, 1651711, 7150615, 8188243, 8687463, 9553139
MAR03093: Octanoyl-CoA:acetyl-CoA C-acyltransferase | 3-oxodecanoyl-CoA + CoA => acetyl-CoA + octanoyl-CoA | peroxisome | 2.3.1.16 | ACAA1 or SCP2 | 1121274, 1679347, 3194209, 6378901, 8241273
MAR03094: acyl-CoA oxidase (octanoyl-CoA) | FAD + octanoyl-CoA => (2E)-octenoyl-CoA + FADH2 | peroxisome | 1.3.3.6 | ACOX3 or ACOX1 | 13295225, 3597357
MAR03095: (S)-Hydroxyoctanoyl-CoA hydro-lyase | (2E)-octenoyl-CoA + H2O => (S)-hydroxyoctanoyl-CoA | peroxisome | 4.2.1.17 | HADHA and EHHADH and ECI1 and ECI2 | 8012501, 8188243, 13295248
MAR03096: (S)-hydroxyoctanoyl-CoA:NAD+ oxidoreductase | (S)-hydroxyoctanoyl-CoA + NAD+ => 3-oxooctanoyl-CoA + H+ + NADH | peroxisome | 1.1.1.35, 1.1.1.211 | ACAA1 and EHHADH and HSD17B4 | 10231530, 10329704, 1550553, 1651711, 7150615, 8188243, 8687463, 9553139, 8687463
MAR03097: Hexanoyl-CoA:acetyl-CoA C-acyltransferase | 3-oxooctanoyl-CoA + CoA => acetyl-CoA + hexanoyl-CoA | peroxisome | 2.3.1.16 | ACAA1 and MYO5B | 1121274, 1679347, 3194209, 6378901, 8241273, 1550553
MAR03098: acyl-CoA oxidase (hexanoyl-CoA) | FAD + hexanoyl-CoA => (2E)-hexenoyl-CoA + FADH2 | peroxisome | 1.3.3.6 | ACOX3 or ACOX1 | 13295225, 3597357
MAR03099: (S)-Hydroxyhexanoyl-CoA hydro-lyase | (2E)-hexenoyl-CoA + H2O => (S)-hydroxyhexanoyl-CoA | peroxisome | 4.2.1.17 | HADHA and EHHADH and ECI1 and ECI2 | 8012501, 8188243, 13295248
MAR03100: (S)-hydroxyhexanoyl-CoA:NAD+ oxidoreductase | (S)-hydroxyhexanoyl-CoA + NAD+ => 3-oxohexanoyl-CoA + H+ + NADH | peroxisome | 1.1.1.35, 1.1.1.211 | ACAA1 and EHHADH and HSD17B4 | 10231530, 10329704, 1550553, 1651711, 7150615, 8188243, 8687463, 9553139, 8687463
MAR03101: butanoyl-CoA:acetyl-CoA C-butanoyltransferase | 3-oxohexanoyl-CoA + CoA => acetyl-CoA + butyryl-CoA | peroxisome | 2.3.1.16 | ACAA1 and MYO5B | 10806397, 1121274, 1679347, 1735445, 1979337, 2048733, 3194209, 6378901, 8241273, 1550553
MAR03104: (S)-3-Hydroxybutanoyl-CoA:NAD+ oxidoreductase | (S)-3-hydroxybutyryl-CoA + NAD+ => acetoacetyl-CoA + H+ + NADH | peroxisome | 1.1.1.35, 1.1.1.211 | ACAA1 and EHHADH and HSD17B4 | 10231530, 10329704, 1651711, 1735445, 6773478, 7150615, 8188243, 8687463, 9553139, 8687463, 10231530

Genes: ACOX3, ACOX1, HADHA, EHHADH, ECI1, ACAA1, HSD17B4, MYO5B, ECI2, SCP2